1393034.3 (emmamglass/ProbioticsAndWomensHealth): Nicotinate and nicotinamide metabolism
Organism: Atopobium deltae
14 reactions and 18 genes.
The model file names no subsystems; reactions are grouped by the subsystem or pathway that their identifiers have in BiGG, VMH, KEGG or MetaCyc, so a group may be only a fragment of its pathway.
The model names genes by KEGG entries, such as obt:OPIT5_17710. These are probably homologs, not this organism's own genes.

1. NAD diphosphatase (rxn38181_c), EC 3.6.1.22, 3.6.1.9
   H2O + NAD → AMP + 2 H+ + Nicotinamide ribonucleotide  (cytosol)
   Genes: obt:OPIT5_17710

2. Atp:Nicotinamide-Nucleotide Adenylyltransferase, Nucleus (rxn35311_c), EC 2.7.7.1, 2.7.7.18
   Nicotinamide ribonucleotide + ATP ⇌ NAD + PPi  (cytosol)
   Genes: cse:Cseg_3705 or hpar:AL518_07840 or eml:EMELA_v1c05240 or mul:MUL_3692 or bfi:CIY_18840 or olo:ADJ70_12765

3. ATP:N-ribosylnicotinamide 5'-phosphotransferase (rxn01671_c), EC 2.7.1.22
   N-Ribosylnicotinamide + ATP ⇌ ADP + H+ + Nicotinamide ribonucleotide  (cytosol)
   Genes: hpar:AL518_07840

4. Nicotinamide ribonucleotide phosphohydrolase (rxn30860_c), EC 3.1.3.5
   H2O + Nicotinamide ribonucleotide ⇌ Phosphate + N-Ribosylnicotinamide  (cytosol)
   Genes: bih:BIP78_1623 or gpa:GPA_27650 or bpu:BPUM_0870

5. N-Ribosylnicotinamide:orthophosphate ribosyltransferase (rxn01646_c), EC 2.4.2.1
   Phosphate + N-Ribosylnicotinamide ⇌ Nicotinamide + H+ + Ribose 1-phosphate  (cytosol)
   Genes: ols:Olsu_1422

6. Nicotinamidase (rxn38280_c), EC 3.5.1.19, 3.5.1.4
   H2O + Nicotinamide ⇌ NH3 + Niacin  (cytosol)
   Genes: ehl:EHLA_0140

7. Nicotinate Phosphoribosyltransferase (rxn31946_c), EC 2.4.2.11
   PPi + Nicotinate ribonucleotide ⇌ Niacin + PRPP  (cytosol)
   Genes: aaxa:NCTC10138_01451 or ols:Olsu_0748

8. Nicotinate D-ribonucleoside:orthophosphate ribosyltransferase (rxn01647_c), EC 2.4.2.1
   Nicotinate D-ribonucleoside + Phosphate ⇌ H+ + Niacin + Ribose 1-phosphate  (cytosol)
   Genes: ols:Olsu_1422

9. Nicotinamide-D-ribonucleotide amidohydrolase (rxn01669_c), EC 3.5.1.42
   H2O + Nicotinamide ribonucleotide ⇌ NH3 + Nicotinate ribonucleotide  (cytosol)
   Genes: olo:ADJ70_13235

10. Atp:Nicotinamide-Nucleotide Adenylyltransferase, Nucleus (rxn35310_c), EC 2.7.7.1, 2.7.7.18
   Nicotinate ribonucleotide + ATP → PPi + Deamido-NAD  (cytosol)
   Genes: cse:Cseg_3705 or hpar:AL518_07840 or eml:EMELA_v1c05240 or mul:MUL_3692 or bfi:CIY_18840 or olo:ADJ70_12765

11. Nad(+) Synthase (Glutamine-Hydrolysing) (rxn33083_c), EC 6.3.5.1
   ATP + L-Glutamine + Deamido-NAD + H2O → NAD + PPi + AMP + L-Glutamate + 2 H+  (cytosol)
   Genes: pcat:Pcatena_05460 or olo:ADJ70_04425

12. Deamino-NAD+ nucleotidohydrolase (rxn02154_c), EC 3.6.1.22, 3.6.1.9
   H2O + Deamido-NAD ⇌ AMP + 2 H+ + Nicotinate ribonucleotide  (cytosol)
   Genes: obt:OPIT5_17710

13. Nicotinate D-ribonucleotide phosphohydrolase (rxn02400_c), EC 3.1.3.5
   H2O + Nicotinate ribonucleotide → Phosphate + Nicotinate D-ribonucleoside  (cytosol)
   Genes: bih:BIP78_1623 or gpa:GPA_27650 or bpu:BPUM_0870

14. Rxnbwi-19.X (rxn38696_c), EC 2.7.1.23
   ATP + NAD ⇌ NADP + ADP + H+  (cytosol)
   Genes: apv:Apar_0473